One subsystem of 1310.8 (emmamglass/PATHGENN), a genome-scale metabolic model of Streptococcus sobrinus: 6 reactions and 5 genes.
The model file names no subsystems; reactions are grouped by the subsystem or pathway that their identifiers have in BiGG, VMH, KEGG or MetaCyc, so a group may be only a fragment of its pathway.
Identifiers like bcir:C2I06_14410 are KEGG genes, often of other species, which seem to stand in for this genome's matching genes.

1. Complex_II, EC 1.3.5.1
   Succinate + Q <-> QH2 + Fumarate  (cytosol)
   Genes: bcir:C2I06_14410 or lpd:AYR62_15150

2. Citrate Synthase, EC 2.3.3.1, 2.3.3.16, 2.3.3.3
   H2O + Acetyl-CoA + Oxaloacetate -> Citrate + CoA + H+  (cytosol)
   Genes: ssob:DK181_02525

3. Aconitate Hydratase, EC 4.2.1.3, 4.2.1.4
   Citrate <-> H2O + cis-Aconitate  (cytosol)
   Genes: ssob:DK181_02520

4. Aconitate Hydratase, Cytoplasmic, Putative / Citrate Hydro-Lyase/Aconitase, Putative, EC 4.2.1.3
   cis-Aconitate + H2O <-> Isocitrate  (cytosol)
   Genes: ssob:DK181_02520

5. Isocitrate:Nadp+ Oxidoreductase, EC 1.1.1.42
   Isocitrate + NADP <-> NADPH + H+ + Oxalosuccinate  (cytosol)
   Genes: ssob:DK181_02530

6. IDH (ambiguous), EC 1.1.1.42, 4.1.1.-
   Oxalosuccinate + H+ -> CO2 + 2-Oxoglutarate  (cytosol)
   Genes: ssob:DK181_02530

Subsystem: Citrate cycle (TCA cycle)